# Phenylalanine, tyrosine and tryptophan biosynthesis - Mycobacterium avium subsp. paratuberculosis E93
KEGG pathway mavu00400
Organism: Mycobacterium avium subsp. paratuberculosis E93 (Prokaryotes > Bacteria > Actinomycetota > Mycobacterium)
The steps and any description are KEGG's general ones. This genome's genes are matched to them by orthology.
Class: Metabolism > Amino acid metabolism

Shikimate pathway, phosphoenolpyruvate + erythrose-4P => chorismate (module M00022, partly present)
(1) Phosphoenolpyruvate + D-Erythrose 4-phosphate => 2-Dehydro-3-deoxy-D-arabino-heptonate 7-phosphate. Phosphoenolpyruvate + D-Erythrose 4-phosphate + H2O <=> 2-Dehydro-3-deoxy-D-arabino-heptonate 7-phosphate + Orthophosphate (R01826, EC 2.5.1.54). Catalysed by 3-deoxy-7-phosphoheptulonate synthase: RE97_09545.
(2) 2-Dehydro-3-deoxy-D-arabino-heptonate 7-phosphate => 3-Dehydroquinate. 2-Dehydro-3-deoxy-D-arabino-heptonate 7-phosphate <=> 3-Dehydroquinate + Orthophosphate (R03083, EC 4.2.3.4). Catalysed by 3-dehydroquinate synthase: RE97_13715.
(3) 3-Dehydroquinate <=> 3-Dehydroshikimate. 3-Dehydroquinate <=> 3-Dehydroshikimate + H2O (R03084, EC 4.2.1.10). Catalysed by 3-dehydroquinate dehydratase II: RE97_13710.
(4) 3-Dehydroshikimate <=> Shikimate. Reaction R02413. No gene is listed for this step.
(5) Shikimate => Shikimate 3-phosphate. ATP + Shikimate <=> ADP + Shikimate 3-phosphate (R02412, EC 2.7.1.71). Catalysed by shikimate kinase: RE97_13720.
(6) Shikimate 3-phosphate <=> 5-O-(1-Carboxyvinyl)-3-phosphoshikimate. Phosphoenolpyruvate + Shikimate 3-phosphate <=> Orthophosphate + 5-O-(1-Carboxyvinyl)-3-phosphoshikimate (R03460, EC 2.5.1.19). Catalysed by 3-phosphoshikimate 1-carboxyvinyltransferase: RE97_02165.
(7) 5-O-(1-Carboxyvinyl)-3-phosphoshikimate => Chorismate. 5-O-(1-Carboxyvinyl)-3-phosphoshikimate <=> Chorismate + Orthophosphate (R01714, EC 4.2.3.5). Catalysed by chorismate synthase: RE97_13725.

Tryptophan biosynthesis, chorismate => tryptophan (module M00023, partly present)
(1) Chorismate => Anthranilate. Chorismate + Ammonia <=> Anthranilate + Pyruvate + H2O (R00985, EC 4.1.3.27). Catalysed by anthranilate synthase component I: RE97_12675. Alternatively: Chorismate + L-Glutamine <=> Anthranilate + Pyruvate + L-Glutamate (R00986, EC 4.1.3.27). Catalysed by anthranilate synthase component I: RE97_12675.
(2) Anthranilate <=> N-(5-Phospho-D-ribosyl)anthranilate. Reaction R01073. No gene is listed for this step.
(3) N-(5-Phospho-D-ribosyl)anthranilate <=> 1-(2-Carboxyphenylamino)-1-deoxy-D-ribulose 5-phosphate (R03509, EC 5.3.1.24). Catalysed by phosphoribosyl isomerase A: RE97_12705.
(4) 1-(2-Carboxyphenylamino)-1-deoxy-D-ribulose 5-phosphate <=> Indoleglycerol phosphate. 1-(2-Carboxyphenylamino)-1-deoxy-D-ribulose 5-phosphate <=> Indoleglycerol phosphate + CO2 + H2O (R03508, EC 4.1.1.48). Catalysed by indole-3-glycerol phosphate synthase: RE97_12665.
(5) Indoleglycerol phosphate <=> L-Tryptophan. L-Serine + Indoleglycerol phosphate <=> L-Tryptophan + D-Glyceraldehyde 3-phosphate + H2O (R02722, EC 4.2.1.20). Catalysed by tryptophan synthase alpha chain: RE97_12655; tryptophan synthase beta chain: RE97_12660.

Phenylalanine biosynthesis, chorismate => phenylpyruvate => phenylalanine (module M00024, partly present)
(1) Chorismate <=> Prephenate (R01715, EC 5.4.99.5). Catalysed by chorismate mutase: RE97_14760, RE97_11105.
(2) Prephenate => Phenylpyruvate. Prephenate <=> Phenylpyruvate + H2O + CO2 (R01373, EC 4.2.1.51). Catalysed by prephenate dehydratase: RE97_18330.
(3) Phenylpyruvate <=> L-Phenylalanine. L-Phenylalanine + 2-Oxoglutarate <=> Phenylpyruvate + L-Glutamate (R00694, EC 2.6.1.9). Catalysed by histidinol-phosphate aminotransferase: RE97_18020, RE97_12720, RE97_21590.

Tyrosine biosynthesis, chorismate => HPP => tyrosine (module M00025, partly present)
(1) Chorismate <=> Prephenate. Reaction R01715 (RE97_14760, RE97_11105), as in step 1 of module M00024.
(2) Prephenate <=> 3-(4-Hydroxyphenyl)pyruvate. Prephenate + NAD+ <=> 3-(4-Hydroxyphenyl)pyruvate + CO2 + NADH + H+ (R01728, EC 1.3.1.12). Catalysed by prephenate dehydrogenase: RE97_17890.
(3) 3-(4-Hydroxyphenyl)pyruvate <=> L-Tyrosine. L-Tyrosine + 2-Oxoglutarate <=> 3-(4-Hydroxyphenyl)pyruvate + L-Glutamate (R00734, EC 2.6.1.9). Catalysed by histidinol-phosphate aminotransferase: RE97_18020, RE97_12720, RE97_21590.

Further reactions
- L-Arogenate => L-Phenylalanine. L-Arogenate <=> L-Phenylalanine + H2O + CO2 (R00691, EC 4.2.1.51). Catalysed by prephenate dehydratase: RE97_18330.
- Indoleglycerol phosphate <=> Indole. Indoleglycerol phosphate <=> Indole + D-Glyceraldehyde 3-phosphate (R02340, EC 4.2.1.20). Catalysed by tryptophan synthase alpha chain: RE97_12655; tryptophan synthase beta chain: RE97_12660.
- Indole => L-Tryptophan. L-Serine + Indole <=> L-Tryptophan + H2O (R00674, EC 4.2.1.20). Catalysed by tryptophan synthase alpha chain: RE97_12655; tryptophan synthase beta chain: RE97_12660.
